F_prausnitzii_A2165 (cumbof/muODE): L-valine degradation III (oxidative Stickland reaction)
Organism: an organism or community that the file does not name
3 reactions and 1 gene.

1. L-Leucine:2-oxoglutarate aminotransferase (rxn00806_c0), EC 2.6.1.42
   2-Oxoglutarate + L-Leucine <=> L-Glutamate + 4MOP  (cytosol)
   Genes: CP022479_1_1668
   KEGG R01090; MetaNetX MNXR96229

2. L-Valine:2-oxoglutarate aminotransferase (rxn00903_c0), EC 2.6.1.42
   2-Oxoglutarate + L-Valine <=> L-Glutamate + 3-Methyl-2-oxobutanoate  (cytosol)
   Genes: CP022479_1_1668
   KEGG R01214; MetaNetX MNXR96230

3. L-Isoleucine:2-oxoglutarate aminotransferase (rxn01575_c0), EC 2.6.1.42
   2-Oxoglutarate + L-Isoleucine <=> L-Glutamate + 3MOP  (cytosol)
   Genes: CP022479_1_1668
   KEGG R02199; MetaNetX MNXR96228